Cell Envelope Biosynthesis, Cellulose Metabolism in an organism or community that the file does not name
Subsystem of SRR9219867.asm1 (Gibbons-Lab/2021_microbiome_course_data), a genome-scale metabolic model of an organism or community that the file does not name. It holds 3 reactions and 5 genes.
The model file names no subsystems; reactions are grouped by the subsystem or pathway that their identifiers have in BiGG, VMH, KEGG or MetaCyc, so a group may be only a fragment of its pathway.

1. Cellulose synthase  UDP forming (CELLS)
   H2O [cytosol] + 4 UDPglucose [cytosol] -> Cellulose (n=4 repeating units) [periplasm] + 4 H+ [cytosol] + 4 UDP [cytosol]
   Genes: k141_280_10 and k141_280_12 and k141_280_13

2. Endo 1 4 D glucanase cellolose (CELASEpp)
   Cellulose (n=4 repeating units) + H2O -> 2 Cellobiose  (periplasm)
   Genes: k141_280_11

3. Beta glucosidase  periplasmic (BGLApp)
   Cellobiose + H2O -> 2 D-Glucose  (periplasm)
   Genes: k141_46_17

Genes: k141_46_17, k141_280_11, k141_280_10, k141_280_12, k141_280_13